Cardiolipin Biosynthesis CL(i-12:0/i-12:0/i-12:0/19:0) (SMP0431405)

Organism: Mus musculus
Category: Metabolite Pathway / Metabolic

Reactions among these elements
1. Dihydroxyacetone phosphate + NADH => Glycerol 3-phosphate + NAD; catalysed by Glycerol-3-phosphate dehydrogenase [NAD(+)], cytoplasmic (Gpd1)
2. Isododecanoyl-CoA + Glycerol 3-phosphate => Coenzyme A + LysoPA(i-12:0/0:0); catalysed by Glycerol-3-phosphate acyltransferase
3. LysoPA(i-12:0/0:0) + Isododecanoyl-CoA => PA(i-12:0/i-12:0) + Coenzyme A; catalysed by 1-Acyl-sn-glycerol-3-phosphate acyltransferase epsilon
4. Cytidine triphosphate + PA(i-12:0/i-12:0) => Pyrophosphate + CDP-DG(i-12:0/i-12:0); catalysed by Phosphatidate cytidylyltransferase 2
5. CDP-DG(i-12:0/i-12:0) + Glycerol 3-phosphate => PGP(i-12:0/i-12:0) + Cytidine monophosphate; catalysed by CDP-diacylglycerol--glycerol-3-phosphate 3-phosphatidyltransferase, mitochondrial

Proteins
Glycerol-3-phosphate dehydrogenase [NAD(+)], cytoplasmic (Gpd1, P13707); Glycerol-3-phosphate dehydrogenase [NAD(+)], cytoplasmic (Gpd1, Q5DTS5); 1-Acyl-sn-glycerol-3-phosphate acyltransferase epsilon (Agpat5, Q9D1E8); 1-acyl-sn-glycerol-3-phosphate acyltransferase epsilon (Agpat5, Q8CGN6); Phosphatidate cytidylyltransferase 2 (Cds2, Q99L43); Phosphatidate cytidylyltransferase 2 (Cds2, Q6NSU1); CDP-diacylglycerol--glycerol-3-phosphate 3-phosphatidyltransferase, mitochondrial (Pgs1, Q8BHF7); CDP-diacylglycerol--glycerol-3-phosphate 3-phosphatidyltransferase, mitochondrial (Pgs1, Q8R4R7); Phosphatidylglycerophosphatase and protein-tyrosine phosphatase 1 (Ptpmt1, Q66GT5); Phosphatidylglycerophosphatase and protein-tyrosine phosphatase 1 (Ptpmt1, Q9D622); Glycerol-3-phosphate acyltransferase; Cardiolipin synthase

Genes in the diagram
Gpam, Crls1

Metabolites
CDP-DG(i-12:0/i-12:0); Coenzyme A; Cytidine monophosphate; Cytidine triphosphate; Dihydroxyacetone phosphate; Glycerol 3-phosphate; Hydrogen Ion; Isododecanoyl-CoA; LysoPA(i-12:0/0:0); NAD; NADH; PA(i-12:0/i-12:0); PG(16:0/16:0); PGP(i-12:0/i-12:0); Phosphate; Pyrophosphate; Water

Description
Cardiolipin (CL) is an important component of the inner mitochondrial membrane where it constitutes about 20% of the total lipid composition. It is essential for the optimal function of numerous enzymes that are involved in mitochondrial energy metabolism (Wikipedia). Cardiolipin biosynthesis occurs mainly in the mitochondria, but there also exists an alternative synthesis route for CDP-diacylglycerol that takes place in the endoplasmic reticulum. This second route may supplement this pathway. All membrane-localized enzymes are coloured dark green in the image. First, dihydroxyacetone phosphate (or glycerone phosphate) from glycolysis is used by the cytosolic enzyme glycerol-3-phosphate dehydrogenase [NAD(+)] to synthesize sn-glycerol 3-phosphate. Second, the mitochondrial outer membrane enzyme glycerol-3-phosphate acyltransferase esterifies an acyl-group to the sn-1 position of sn-glycerol 3-phosphate to form 1-acyl-sn-glycerol 3-phosphate (lysophosphatidic acid or LPA). Third, the enzyme 1-acyl-sn-glycerol-3-phosphate acyltransferase converts LPA into phosphatidic acid (PA or 1,2-diacyl-sn-glycerol 3-phosphate) by esterifying an acyl-group to the sn-2 position of the glycerol backbone. PA is then transferred to the inner mitochondrial membrane to continue cardiolipin synthesis. Fourth, magnesium-dependent phosphatidate cytidylyltransferase catalyzes the conversion of PA into CDP-diacylglycerol. Fifth, CDP-diacylglycerol--glycerol-3-phosphate 3-phosphatidyltransferase synthesizes phosphatidylglycerophosphate (PGP). Sixth, phosphatidylglycerophosphatase and protein-tyrosine phosphatase dephosphorylates PGP to form phosphatidylglycerol (PG). Last, cardiolipin synthase catalyzes the synthesis of cardiolipin by transferring a phosphatidyl group from a second CDP-diacylglycerol to PG. It requires a divalent metal cation cofactor.

References
PMID 3027100, PMID 3755721, PMID 3015943, PMID 1721057, PMID 16682971, PMID 16141072